One subsystem of AGORA2 Bacteroides fragilis CL07T12C05, a genome-scale metabolic model of Bacteroides fragilis CL07T12C05, version 2.01: 14 reactions and 19 genes.

1. 3,4-Dihydroxy-2-butanone-4-phosphate synthase, EC 4.1.99.12
   D-ribulose 5-phosphate(2-) -> 3,4-dihydroxy-2-butanone 4-phosphate + Formate + proton  (cytosol)
   Genes: 997883.3.655_6.peg
   MetaNetX MNXR26412

2. riboflavin synthase, EC 2.5.1.9
   4-(1-D-Ribitylamino)-5-aminouracil + 3,4-dihydroxy-2-butanone 4-phosphate -> 6,7-Dimethyl-8-(1-D-ribityl)lumazine + 2 Water + hydrogenphosphate  (cytosol)
   Genes: 997883.3.1024_8.peg
   MetaNetX MNXR82301

3. riboflavin synthase, EC 2.5.1.9
   2 6,7-Dimethyl-8-(1-D-ribityl)lumazine -> 4-(1-D-Ribitylamino)-5-aminouracil + Riboflavin  (cytosol)
   Genes: 997883.3.3724_10.peg
   MetaNetX MNXR84099

4. Riboflavin Kinase, EC 2.7.1.26
   ATP + Riboflavin -> ADP + FMN + proton  (cytosol)
   Genes: 997883.3.4510_17_19.peg
   KEGG R00549; MetaNetX MNXR103429

5. FMN Adenylyltransferase, EC 2.7.7.2
   ATP + FMN + proton -> Flavin adenine dinucleotide oxidized + Diphosphate  (cytosol)
   Genes: 997883.3.4510_17_19.peg
   Rhea 17240; KEGG R00161; MetaNetX MNXR95501

6. FMN reductase, EC 1.5.1.29
   FMN + proton + Nicotinamide adenine dinucleotide - reduced -> Reduced FMN + Nicotinamide adenine dinucleotide  (cytosol)
   Genes: WP_005789736.1
   MetaNetX MNXR69003

7. diaminohydroxyphosphoribosylaminopryrimidine deaminase (25drapp), EC 3.5.4.26
   2,5-Diamino-6-(ribosylamino)-4-(3H)-pyrimidinone 5-phosphate + Water + proton -> 5-Amino-6-(5-phosphoribosylamino)uracil + Ammonium  (cytosol)
   Genes: 997883.3.578_2_5.peg

8. 5-amino-6-(5-phosphoribosylamino)uracil reductase, EC 1.1.1.193
   5-Amino-6-(5-phosphoribosylamino)uracil + proton + Nicotinamide adenine dinucleotide phosphate - reduced -> 5-Amino-6-(5-phosphoribitylamino)uracil + Nicotinamide adenine dinucleotide phosphate  (cytosol)
   Genes: 997883.3.578_2_5.peg
   MetaNetX MNXR745

9. pyrimidine phosphatase, EC 3.1.3.-
   5-Amino-6-(5-phosphoribitylamino)uracil + Water -> 4-(1-D-Ribitylamino)-5-aminouracil + hydrogenphosphate  (cytosol)
   MetaNetX MNXR4352

10. Ferroxidase, EC 1.16.3.1
   4 Fe2+ + 4 proton + O2 -> 4 Fe3+ + 2 Water  (cytosol)
   Genes: HMPREF1056_RS15530
   MetaNetX MNXR2250

11. GTP cyclohydrolase II, EC 3.5.4.25
   GTP + 3 Water -> 2,5-Diamino-6-hydroxy-4-(5-phosphoribosylamino)-pyrimidine + Formate + 2 proton + Diphosphate  (cytosol)
   Genes: 997883.3.655_6.peg
   MetaNetX MNXR2835

12. diaminohydroxyphosphoribosylaminopyrimidine deaminase, EC 3.5.4.26
   2,5-Diamino-6-hydroxy-4-(5-phosphoribosylamino)-pyrimidine + Water + proton -> 5-Amino-6-(5-phosphoribosylamino)uracil + Ammonium  (cytosol)
   Genes: HMPREF1056_RS19325 and (HMPREF1056_RS11475 or HMPREF1056_RS19325 or WP_005794283.1)
   MetaNetX MNXR82287

13. GTP diphosphokinase, EC 2.7.6.5
   ATP + GTP -> AMP + Guanosine 3-diphosphate 5-triphosphate + proton  (cytosol)
   Genes: HMPREF1056_RS11115 or HMPREF1056_RS18240 or (WP_005787468.1 or WP_005796220.1)
   MetaNetX MNXR69192

14. 5-Nucleotidase (dTMP), EC 3.1.3.35, 3.1.3.5, 3.1.3.89
   Water + NMN -> hydrogenphosphate + N-Ribosylnicotinamide  (cytosol)
   Genes: HMPREF1056_RS13390 or WP_005796458.1 or HMPREF1056_RS19110 or HMPREF1056_RS04870 or HMPREF1056_RS19105
   MetaNetX MNXR15016

Subsystem: Vitamin B2 metabolism